Degradation of aromatic compounds - Halomonas sp. GFAJ-1
KEGG pathway hag01220
Organism: Halomonas sp. GFAJ-1 (Prokaryotes > Bacteria > other Gammaproteobacteria > Halomonas)
Derived from the reference map by orthology, which does not show that the pathway is active here.
Class: Pathway map

Microorganisms are known to be capable of degrading diverse chemical substances including man-made chemicals in the environment that are mostly aromatic compounds. This diagram illustrates combination patterns of reaction modules for biodegradation of aromatic compounds, consisting of three main types of ring dihydroxylation modules, followed by meta- or ortho-cleavage modules, together with an optional preprocessing module for converting methyl group to carboxyl group on the aromatic ring.

Reactions:
  4-Hydroxy-2-oxopentanoate => Pyruvate + Acetaldehyde. Acetaldehyde + Pyruvate <=> 4-Hydroxy-2-oxopentanoate (R00750, EC 4.1.3.39). Catalysed by 4-hydroxy 2-oxovalerate aldolase: BB497_09605.
  trans-3-Hydroxycinnamate => trans-2,3-Dihydroxycinnamate. trans-3-Hydroxycinnamate + Oxygen + NADH + H+ <=> trans-2,3-Dihydroxycinnamate + H2O + NAD+ (R06787, EC 1.14.13.127). Catalysed by 3-(3-hydroxy-phenyl)propionate hydroxylase: BB497_05240.
  Phenol => 4-Hydroxybenzoate. 4-Hydroxybenzoate <=> Phenol + CO2 (R01238, EC 4.1.1.61). Catalysed by flavin prenyltransferase: BB497_13945.
  2-Chloromaleylacetate => 2-Maleylacetate. 2-Chloromaleylacetate + NADH <=> 2-Maleylacetate + NAD+ + Cl- (R05355, EC 1.3.1.32). Catalysed by maleylacetate reductase: BB497_08885.
  3-(3-Hydroxyphenyl)propanoic acid => 3-(2,3-Dihydroxyphenyl)propanoate. 3-(3-Hydroxyphenyl)propanoic acid + Oxygen + NADH + H+ <=> 3-(2,3-Dihydroxyphenyl)propanoate + H2O + NAD+ (R06786, EC 1.14.13.127). Catalysed by 3-(3-hydroxy-phenyl)propionate hydroxylase: BB497_05240.
  1-Hydroxymethylnaphthalene => 1-Naphthaldehyde. 1-Hydroxymethylnaphthalene + NAD+ <=> 1-Naphthaldehyde + NADH + H+ (R06917, EC 1.1.1.1). Catalysed by S-(hydroxymethyl)glutathione dehydrogenase / alcohol dehydrogenase: BB497_16175.
  (2-Naphthyl)methanol => 2-Naphthaldehyde. (2-Naphthyl)methanol + NAD+ <=> 2-Naphthaldehyde + NADH + H+ (R06927, EC 1.1.1.1). Catalysed by S-(hydroxymethyl)glutathione dehydrogenase / alcohol dehydrogenase: BB497_16175.
  2-Bromomaleylacetate => 2-Maleylacetate. 2-Bromomaleylacetate + NADH + H+ <=> 2-Maleylacetate + NAD+ + Bromide (R07781, EC 1.3.1.32). Catalysed by maleylacetate reductase: BB497_08885.
